Benzoate degradation in Halothermothrix orenii (strain H 168 / OCM 544 / DSM 9562)
Subsystem of Path2Models BMID000000140719, a genome-scale metabolic model of Halothermothrix orenii (strain H 168 / OCM 544 / DSM 9562). It holds 9 reactions and 4 genes.
The model assigns no subsystems; reactions are grouped by the KEGG pathway of their KEGG reaction, so a group may be only a fragment of its pathway. Arrows are two-way because the pipeline did not curate directions.

1. Glutaconyl-1-CoA carboxy-lyase (MNXR8533_i), EC 1.3.8.6, 4.1.1.70
   H(+) + trans-glutaconyl-CoA ⇌ CO(2) + crotonoyl-CoA(4-)  (intracellular)
   KEGG R03028

2. (S)-3-Hydroxybutanoyl-CoA hydro-lyase (MNXR1863_i), EC 4.2.1.-, 4.2.1.116, 4.2.1.17, 4.2.1.55
   H2O + crotonoyl-CoA(4-) ⇌ (S)-3-hydroxybutanoyl-CoA(4-)  (intracellular)
   KEGG R03026

3. 4-Carboxymuconolactone carboxy-lyase (MNXR228_i), EC 4.1.1.44
   H(+) + 2-(carboxylatomethyl)-5-oxo-2,5-dihydro-2-furoate(2-) ⇌ CO(2) + 5-oxo-4,5-dihydro-2-furylacetate  (intracellular)
   Genes: MetaCyc_GHB1_937_MONOMER
   KEGG R03470

4. 4-carboxymethylbut-3-en-4-olide enol-lactonohydrolase (MNXR4008_i), EC 3.1.1.24
   H2O + 5-oxo-4,5-dihydro-2-furylacetate ⇌ H(+) + 3-oxoadipate  (intracellular)
   KEGG R02991

5. 4-Oxalocrotonate carboxy-lyase (MNXR59375_i), EC 4.1.1.77
   H(+) + (3E)-2-oxohex-3-enedioate ⇌ CO(2) + 2-Hydroxy-2,4-pentadienoate  (intracellular)
   KEGG R02602

6. 2-Carboxy-2,5-dihydro-5-oxofuran-2-acetate lyase (decyclizing) (MNXR3655_i), EC 5.5.1.2
   H(+) + 3-carboxy-cis,cis-muconate(3-) ⇌ 2-(carboxylatomethyl)-5-oxo-2,5-dihydro-2-furoate(2-)  (intracellular)
   Genes: MetaCyc_GHB1_2387_MONOMER
   KEGG R03307

7. Protocatechuate:oxygen 3,4-oxidoreductase (decyclizing) (MNXR4119_i), EC 1.13.11.3
   2 H(+) + 3-carboxy-cis,cis-muconate(3-) ⇌ 3,4-dihydroxybenzoate + dioxygen  (intracellular)
   KEGG R01631

8. acetaldehyde:NAD+ oxidoreductase (CoA-acetylating) (MNXR353_i), EC 1.2.1.10
   H(+) + NADH(2-) + acetyl-CoA(4-) ⇌ CoA + acetaldehyde + NAD(+)  (intracellular)
   Genes: Hore_02110 or MetaCyc_GHB1_233_MONOMER
   KEGG R00228

9. 2-Hydroxymuconate semialdehyde:NAD+ 6-oxidoreductase (MNXR55632_i), EC 1.2.1.-, 1.2.1.32, 1.2.1.85
   2-Hydroxymuconate semialdehyde + H2O + NAD(+) ⇌ H(+) + NADH(2-) + (3E)-2-oxohex-3-enedioate  (intracellular)
   KEGG R02762

Genes: Hore_02110, MetaCyc_GHB1_233_MONOMER, MetaCyc_GHB1_937_MONOMER, MetaCyc_GHB1_2387_MONOMER